One subsystem of Path2Models BMID000000140524, a genome-scale metabolic model of Chitinophaga pinensis (strain ATCC 43595 / DSM 2588 / NCIB 11800 / UQM 2034): 15 reactions and 15 genes.
The model assigns no subsystems; reactions are grouped by the KEGG pathway of their KEGG reaction, so a group may be only a fragment of its pathway. Arrows are two-way because the pipeline did not curate directions.

1. Pyridoxamine-5'-phosphate:oxygen oxidoreductase (deaminating), EC 1.4.3.5
   H2O + pyridoxamine 5'-phosphate(1-) + dioxygen <=> NH4(+) + pyridoxal 5'-phosphate + hydrogen peroxide  (intracellular)
   Genes: Cpin_0886 or MetaCyc_GHYR_272_MONOMER or MetaCyc_GHYR_1550_MONOMER or MetaCyc_GHYR_4697_MONOMER or MetaCyc_GHYR_4959_MONOMER or MetaCyc_GHYR_6810_MONOMER or MetaCyc_GHYR_903_MONOMER

2. Pyridoxamine:oxygen oxidoreductase (deaminating), EC 1.4.3.5
   H2O + dioxygen + pyridoxaminium(1+) <=> NH4(+) + hydrogen peroxide + pyridoxal  (intracellular)
   Genes: Cpin_0886

3. Pyridoxine:oxygen oxidoreductase (deaminating), EC 1.1.3.12, 1.4.3.5
   dioxygen + pyridoxine <=> hydrogen peroxide + pyridoxal  (intracellular)
   Genes: Cpin_0886

4. Pyridoxine:NADP+ 4-oxidoreductase, EC 1.1.1.65
   H(+) + pyridoxal + NADPH <=> pyridoxine + NADP(+)  (intracellular)
   Genes: Cpin_0886

5. ATP:pyridoxine 5'-phosphotransferase, EC 2.7.1.-, 2.7.1.35
   H(+) + pyridoxine 5'-phosphate(2-) + ADP <=> ATP + pyridoxine  (intracellular)

6. ATP:pyridoxal 5'-phosphotransferase, EC 2.7.1.35
   H(+) + pyridoxal 5'-phosphate + ADP <=> ATP + pyridoxal  (intracellular)

7. Pyridoxine 5-phosphate:oxygen oxidoreductase, EC 1.4.3.5
   dioxygen + pyridoxine 5'-phosphate(2-) <=> pyridoxal 5'-phosphate + hydrogen peroxide  (intracellular)
   Genes: Cpin_0886 or MetaCyc_GHYR_903_MONOMER

8. pyridoxine 5'-phosphate synthase, EC 2.6.99.2
   H(+) + 2 H2O + pyridoxine 5'-phosphate(2-) + phosphate <=> 3-ammonio-2-oxopropyl phosphate(1-) + 1-deoxy-D-xylulose 5-phosphate(2-)  (intracellular)
   Genes: Cpin_2038 or MetaCyc_GHYR_2092_MONOMER

9. R07406, EC 1.1.1.262
   2 H(+) + (2S)-2-amino-3-oxo-4-(phosphonatooxy)butanoate <=> 3-ammonio-2-oxopropyl phosphate(1-) + CO(2)  (intracellular)

10. ATP:pyridoxal 5'-phosphotransferase, EC 2.7.1.35
   H(+) + pyridoxamine 5'-phosphate(1-) + ADP <=> ATP + pyridoxaminium(1+)  (intracellular)

11. O-Phospho-4-hydroxy-L-threonine phospho-lyase (adding water), EC 4.2.3.1
   H2O + 4-(phosphonooxy)-L-threonine <=> 4-hydroxy-L-threonine + phosphate  (intracellular)
   Genes: Cpin_5431

12. NAD-dependent threonine 4-phosphate dehydrogenase, EC 1.1.1.262
   2 H(+) + NADH(2-) + (2S)-2-amino-3-oxo-4-(phosphonatooxy)butanoate <=> 4-(phosphonooxy)-L-threonine + NAD(+)  (intracellular)
   Genes: Cpin_1237 or MetaCyc_GHYR_1256_MONOMER

13. 4-phospho-D-erythronate:NAD+ 2-oxidoreductase, EC 1.1.1.290
   H(+) + NADH(2-) + (R)-3-hydroxy-2-oxo-4-(phosphonatoooxy)butanoate <=> 4-O-phosphonato-D-erythronate(3-) + NAD(+)  (intracellular)

14. D-erythrose 4-phosphate:NAD+ oxidoreductase, EC 1.2.1.72
   H2O + D-erythrose 4-phosphate(2-) + NAD(+) <=> 2 H(+) + NADH(2-) + 4-O-phosphonato-D-erythronate(3-)  (intracellular)
   Genes: MetaCyc_GHYR_5593_MONOMER

15. O-Phospho-4-hydroxy-L-threonine:2-oxoglutarate aminotransferase, EC 2.6.1.52
   2-oxoglutarate + 4-(phosphonooxy)-L-threonine <=> (R)-3-hydroxy-2-oxo-4-(phosphonatoooxy)butanoate + L-glutamate  (intracellular)
   Genes: Cpin_1139 or MetaCyc_GHYR_1158_MONOMER

Genes: Cpin_0886, MetaCyc_GHYR_272_MONOMER, MetaCyc_GHYR_1550_MONOMER, MetaCyc_GHYR_4697_MONOMER, MetaCyc_GHYR_4959_MONOMER, MetaCyc_GHYR_6810_MONOMER, MetaCyc_GHYR_903_MONOMER, Cpin_5431, Cpin_1237, MetaCyc_GHYR_1256_MONOMER, Cpin_1139, MetaCyc_GHYR_1158_MONOMER, Cpin_2038, MetaCyc_GHYR_2092_MONOMER, MetaCyc_GHYR_5593_MONOMER

Subsystem: Vitamin B6 metabolism